One subsystem of SRR9205629.asm1 (Gibbons-Lab/2021_microbiome_course_data), a genome-scale metabolic model of an organism or community that the file does not name: 200 reactions and 76 genes (part 2 of 2).
The model file names no subsystems; reactions are grouped by the subsystem or pathway that their identifiers have in BiGG, VMH, KEGG or MetaCyc, so a group may be only a fragment of its pathway.

108. Phosphatidylethanolamine transport via ABC system (n-C14:0, periplasm)
   ATP [cytosol] + H2O [cytosol] + Phosphatidylethanolamine (ditetradecanoyl, n-C14:0) [cytosol] => ADP [cytosol] + H+ [cytosol] + Phosphatidylethanolamine (ditetradecanoyl, n-C14:0) [periplasm] + Phosphate [cytosol]
   Genes: k141_4_66

109. Phosphatidylethanolamine transport via ABC system (n-C14:1, periplasm)
   ATP [cytosol] + H2O [cytosol] + Phosphatidylethanolamine (ditetradec-7-enoyl, n-C14:1) [cytosol] => ADP [cytosol] + H+ [cytosol] + Phosphatidylethanolamine (ditetradec-7-enoyl, n-C14:1) [periplasm] + Phosphate [cytosol]
   Genes: k141_4_66

110. Phosphatidylethanolamine transport via ABC system (n-C16:0, periplasm)
   ATP [cytosol] + H2O [cytosol] + Phosphatidylethanolamine (dihexadecanoyl, n-C16:0) [cytosol] => ADP [cytosol] + H+ [cytosol] + Phosphatidylethanolamine (dihexadecanoyl, n-C16:0) [periplasm] + Phosphate [cytosol]
   Genes: k141_4_66

111. Phosphatidylethanolamine transport via ABC system (n-C16:1, periplasm)
   ATP [cytosol] + H2O [cytosol] + Phosphatidylethanolamine (dihexadec-9enoyl, n-C16:1) [cytosol] => ADP [cytosol] + H+ [cytosol] + Phosphatidylethanolamine (dihexadec-9enoyl, n-C16:1) [periplasm] + Phosphate [cytosol]
   Genes: k141_4_66

112. Phosphatidylethanolamine transport via ABC system (n-C18:0, periplasm)
   ATP [cytosol] + H2O [cytosol] + Phosphatidylethanolamine (dioctadecanoyl, n-C18:0) [cytosol] => ADP [cytosol] + H+ [cytosol] + Phosphatidylethanolamine (dioctadecanoyl, n-C18:0) [periplasm] + Phosphate [cytosol]
   Genes: k141_4_66

113. Phosphatidylethanolamine transport via ABC system (n-C18:1, periplasm)
   ATP [cytosol] + H2O [cytosol] + Phosphatidylethanolamine (dioctadec-11-enoyl, n-C18:1) [cytosol] => ADP [cytosol] + H+ [cytosol] + Phosphatidylethanolamine (dioctadec-11-enoyl, n-C18:1) [periplasm] + Phosphate [cytosol]
   Genes: k141_4_66

114. Phosphatidylglycerol transport via ABC system (n-C12:0, periplasm)
   ATP [cytosol] + H2O [cytosol] + Phosphatidylglycerol (didodecanoyl, n-C12:0) [cytosol] => ADP [cytosol] + H+ [cytosol] + Phosphatidylglycerol (didodecanoyl, n-C12:0) [periplasm] + Phosphate [cytosol]
   Genes: k141_4_66

115. Phosphatidylglycerol transport via ABC system (n-C14:0, periplasm)
   ATP [cytosol] + H2O [cytosol] + Phosphatidylglycerol (ditetradecanoyl, n-C14:0) [cytosol] => ADP [cytosol] + H+ [cytosol] + Phosphatidylglycerol (ditetradecanoyl, n-C14:0) [periplasm] + Phosphate [cytosol]
   Genes: k141_4_66

116. Phosphatidylglycerol transport via ABC system (n-C14:1, periplasm)
   ATP [cytosol] + H2O [cytosol] + Phosphatidylglycerol (ditetradec-7-enoyl, n-C14:1) [cytosol] => ADP [cytosol] + H+ [cytosol] + Phosphatidylglycerol (ditetradec-7-enoyl, n-C14:1) [periplasm] + Phosphate [cytosol]
   Genes: k141_4_66

117. Phosphatidylglycerol transport via ABC system (n-C16:0, periplasm)
   ATP [cytosol] + H2O [cytosol] + Phosphatidylglycerol (dihexadecanoyl, n-C16:0) [cytosol] => ADP [cytosol] + H+ [cytosol] + Phosphatidylglycerol (dihexadecanoyl, n-C16:0) [periplasm] + Phosphate [cytosol]
   Genes: k141_4_66

118. Phosphatidylglycerol transport via ABC system (n-C16:1, periplasm)
   ATP [cytosol] + H2O [cytosol] + Phosphatidylglycerol (dihexadec-9-enoyl, n-C16:1) [cytosol] => ADP [cytosol] + H+ [cytosol] + Phosphatidylglycerol (dihexadec-9-enoyl, n-C16:1) [periplasm] + Phosphate [cytosol]
   Genes: k141_4_66

119. Phosphatidylglycerol transport via ABC system (n-C18:0, periplasm)
   ATP [cytosol] + H2O [cytosol] + Phosphatidylglycerol (dioctadecanoyl, n-C18:0) [cytosol] => ADP [cytosol] + H+ [cytosol] + Phosphatidylglycerol (dioctadecanoyl, n-C18:0) [periplasm] + Phosphate [cytosol]
   Genes: k141_4_66

120. Phosphatidylglycerol transport via ABC system (n-C18:1, periplasm)
   ATP [cytosol] + H2O [cytosol] + Phosphatidylglycerol (dioctadec-11-enoyl, n-C18:1) [cytosol] => ADP [cytosol] + H+ [cytosol] + Phosphatidylglycerol (dioctadec-11-enoyl, n-C18:1) [periplasm] + Phosphate [cytosol]
   Genes: k141_4_66

121. Phosphatidylglycerophosphate transport via ABC system (n-C12:0, periplasm)
   ATP [cytosol] + H2O [cytosol] + Phosphatidylglycerophosphate (didodecanoyl, n-C12:0) [cytosol] => ADP [cytosol] + H+ [cytosol] + Phosphatidylglycerophosphate (didodecanoyl, n-C12:0) [periplasm] + Phosphate [cytosol]
   Genes: k141_4_66

122. Phosphatidylglycerophosphate transport via ABC system (n-C14:0, periplasm)
   ATP [cytosol] + H2O [cytosol] + Phosphatidylglycerophosphate (ditetradecanoyl, n-C14:0) [cytosol] => ADP [cytosol] + H+ [cytosol] + Phosphatidylglycerophosphate (ditetradecanoyl, n-C14:0) [periplasm] + Phosphate [cytosol]
   Genes: k141_4_66

123. Phosphatidylglycerophosphate transport via ABC system (n-C14:1, periplasm)
   ATP [cytosol] + H2O [cytosol] + Phosphatidylglycerophosphate (ditetradec-7-enoyl, n-C14:1) [cytosol] => ADP [cytosol] + H+ [cytosol] + Phosphatidylglycerophosphate (ditetradec-7-enoyl, n-C14:1) [periplasm] + Phosphate [cytosol]
   Genes: k141_4_66

124. Phosphatidylglycerophosphate transport via ABC system (n-C16:0, periplasm)
   ATP [cytosol] + H2O [cytosol] + Phosphatidylglycerophosphate (dihexadecanoyl, n-C16:0) [cytosol] => ADP [cytosol] + H+ [cytosol] + Phosphatidylglycerophosphate (dihexadecanoyl, n-C16:0) [periplasm] + Phosphate [cytosol]
   Genes: k141_4_66

125. Phosphatidylglycerophosphate transport via ABC system (n-C18:0, periplasm)
   ATP [cytosol] + H2O [cytosol] + Phosphatidylglycerophosphate (dioctadecanoyl, n-C18:0) [cytosol] => ADP [cytosol] + H+ [cytosol] + Phosphatidylglycerophosphate (dioctadecanoyl, n-C18:0) [periplasm] + Phosphate [cytosol]
   Genes: k141_4_66

126. Phosphatidylglycerophosphate transport via ABC system (n-C18:1, periplasm)
   ATP [cytosol] + H2O [cytosol] + Phosphatidylglycerophosphate (dioctadec-11-enoyl, n-C18:1) [cytosol] => ADP [cytosol] + H+ [cytosol] + Phosphatidylglycerophosphate (dioctadec-11-enoyl, n-C18:1) [periplasm] + Phosphate [cytosol]
   Genes: k141_4_66

127. Phosphate transport in via three Na+ symporter (periplasm)
   3 Sodium [periplasm] + Phosphate [periplasm] => 3 Sodium [cytosol] + Phosphate [cytosol]
   Genes: k141_24_57

128. Inorganic diphosphatase (one proton translocation) (periplasm), EC 3.6.1.1
   H2O [cytosol] + Diphosphate [cytosol] => H+ [periplasm] + 2 Phosphate [cytosol]
   Genes: k141_52_157

129. L-Prolinylglycine (Pro-Gly) transport via ABC system (periplasm)
   ATP [cytosol] + H2O [cytosol] + L-Prolinylglycine [periplasm] => ADP [cytosol] + H+ [cytosol] + Phosphate [cytosol] + L-Prolinylglycine [cytosol]
   Genes: k141_83_9

130. L-proline transport via ABC system (periplasm)
   ATP [cytosol] + H2O [cytosol] + L-Proline [periplasm] => ADP [cytosol] + H+ [cytosol] + Phosphate [cytosol] + L-Proline [cytosol]
   Genes: k141_14_38 or k141_6_11 or k141_75_65 or (k141_14_37 and k141_14_38) or (k141_14_36 and k141_14_37 and k141_14_38)

131. Putrescine transport via ABC system (periplasm), EC 3.6.3.31
   ATP [cytosol] + H2O [cytosol] + Putrescine [periplasm] => ADP [cytosol] + H+ [cytosol] + Phosphate [cytosol] + Putrescine [cytosol]
   Genes: k141_80_182 or (k141_67_46 and k141_80_180) or (k141_80_180 and k141_80_182) or (k141_80_181 and k141_80_182) or (k141_67_46 and k141_80_180 and k141_80_181) or (k141_80_180 and k141_80_181 and k141_80_182)

132. P methyltoluene passive diffusion
   P-methyltoluene [periplasm] => P-methyltoluene [cytosol]

133. R 3 Hydroxy acid transport diffusion C120   periplasm
   3 Hydroxydodecanoic acid [periplasm] <=> 3 Hydroxydodecanoic acid [cytosol]

134. R 3 Hydroxy acid transport diffusion C121d6   periplasm
   3 Hydroxydodecanoic 6 en acid [periplasm] <=> 3 Hydroxydodecanoic 6 en acid [cytosol]

135. R 3 Hydroxy acid transport diffusion C121   periplasm
   3 Hydroxydodecanoic 5 en acid [periplasm] <=> 3 Hydroxydodecanoic 5 en acid [cytosol]

136. R 3 Hydroxy acid transport diffusion C142   periplasm
   3 hydroxy 5Z 8Z tetradecedienic acid [periplasm] <=> 3 hydroxy 5Z 8Z tetradecedienic acid [cytosol]

137. R 3 Hydroxy acid transport diffusion C160   periplasm
   3 Hydroxyhexadecanoic acid [periplasm] <=> 3 Hydroxyhexadecanoic acid [cytosol]

138. R 3 Hydroxy acid transport diffusion C50   periplasm
   3 Hydroxypentanoic acid [periplasm] <=> 3 Hydroxypentanoic acid [cytosol]

139. R 3 Hydroxy acid transport diffusion C70   periplasm
   3 hydroxyheptanoic acid [periplasm] <=> 3 hydroxyheptanoic acid [cytosol]

140. R 3 Hydroxy acid transport diffusion C80   periplasm
   3 hydroxyoctanoic acid [periplasm] <=> 3 hydroxyoctanoic acid [cytosol]

141. R 3 Hydroxy acid transport diffusion C90   periplasm
   3 hydroxynonanoic acid [periplasm] <=> 3 hydroxynonanoic acid [cytosol]

142. R 3 Hydroxyphenyl acid transport diffusion C40   periplasm
   3 Hydroxyphenylbutanoic acid [periplasm] <=> 3 Hydroxyphenylbutanoic acid [cytosol]

143. R 3 Hydroxyphenyl acid transport diffusion C80   periplasm
   3 Hydroxy 8 phenyloctanoic acid [periplasm] <=> 3 Hydroxy 8 phenyloctanoic acid [cytosol]

144. R 3 Hydroxyacetylthio acid transport diffusion C40   periplasm
   3 Hydroxy 4 acetylthiobutanoic acid [periplasm] <=> 3 Hydroxy 4 acetylthiobutanoic acid [cytosol]

145. R 3 Hydroxyacetylthio acid transport diffusion C60   periplasm
   3 Hydroxy 6acetylthiohexanoic acid [periplasm] <=> 3 Hydroxy 6acetylthiohexanoic acid [cytosol]

146. D-ribose transport via ABC system (periplasm), EC 3.6.3.17
   ATP [cytosol] + H2O [cytosol] + D-Ribose [periplasm] => ADP [cytosol] + H+ [cytosol] + Phosphate [cytosol] + D-Ribose [cytosol]
   Genes: k141_23_138 or k141_80_90 or (k141_14_40 and k141_80_90)

147. Salmochelin S4 transport via ABC system periplasm
   ATP [cytosol] + H2O [cytosol] + Salmochelin-S4 [cytosol] => ADP [cytosol] + H+ [cytosol] + Phosphate [cytosol] + Salmochelin-S4 [periplasm]
   Genes: k141_65_10 or k141_65_9

148. Sulfite transport via ABC system (periplasm)
   ATP [cytosol] + H2O [cytosol] + Sulfite [periplasm] => ADP [cytosol] + H+ [cytosol] + Phosphate [cytosol] + Sulfite [cytosol]
   Genes: k141_72_110 or k141_85_31

149. Sulfate transport via sodium symport
   Sodium [periplasm] + Sulfate [periplasm] => Sodium [cytosol] + Sulfate [cytosol]
   Genes: k141_67_86

150. D-tartrate transport via proton symport (3 H) (periplasm)
   3 H+ [periplasm] + D-tartrate [periplasm] => 3 H+ [cytosol] + D-tartrate [cytosol]
   Genes: k141_10_80

151. Thymidine transport in via proton symport (periplasm)
   H+ [periplasm] + Thymidine [periplasm] => H+ [cytosol] + Thymidine [cytosol]
   Genes: k141_60_89

152. L-threonine transport via ABC system (periplasm)
   ATP [cytosol] + H2O [cytosol] + L-Threonine [periplasm] => ADP [cytosol] + H+ [cytosol] + Phosphate [cytosol] + L-Threonine [cytosol]
   Genes: k141_85_29 or (k141_26_3 and k141_85_29) or (k141_80_90 and k141_85_29)

153. Thymine transport out via proton antiport (periplasm)
   H+ [periplasm] + Thymine [cytosol] => H+ [cytosol] + Thymine [periplasm]

154. Trinitrotoluene transport via diffusion  periplasm to cytosol  irreversible
   2 4 6 Trinitrotoluene [periplasm] => 2 4 6 Trinitrotoluene [cytosol]

155. Toluene transport in via proton symport
   H+ [periplasm] + Toluene [periplasm] => H+ [cytosol] + Toluene [cytosol]

156. Trehalose transport via PEP:Pyr PTS (periplasm), EC 2.7.1.69
   Phosphoenolpyruvate [cytosol] + Trehalose [periplasm] => Pyruvate [cytosol] + Alpha,alpha'-Trehalose 6-phosphate [cytosol]
   Genes: k141_80_20

157. Tetracycline transport
   H+ [periplasm] + Tetracycline [periplasm] => H+ [cytosol] + Tetracycline [cytosol]

158. Uracil transport in via proton symport (periplasm)
   H+ [periplasm] + Uracil [periplasm] => H+ [cytosol] + Uracil [cytosol]
   Genes: k141_23_269 or k141_59_20

159. Urea transport via facilitate diffusion (periplasm)
   Urea [periplasm] <=> Urea [cytosol]

160. Uridine transport in via proton symport (periplasm)
   H+ [periplasm] + Uridine [periplasm] => H+ [cytosol] + Uridine [cytosol]
   Genes: k141_60_89

161. L-valine transport via ABC system (periplasm)
   ATP [cytosol] + H2O [cytosol] + L-Valine [periplasm] => ADP [cytosol] + H+ [cytosol] + Phosphate [cytosol] + L-Valine [cytosol]
   Genes: k141_6_11 or k141_85_29 or (k141_26_3 and k141_85_29) or (k141_75_65 and k141_85_29) or (k141_80_90 and k141_85_29)

162. Xanthine transport in via proton symport (periplasm)
   H+ [periplasm] + Xanthine [periplasm] => H+ [cytosol] + Xanthine [cytosol]
   Genes: k141_23_269 or k141_59_20

163. Xanthine reversible transport (periplasm)
   Xanthine [periplasm] <=> Xanthine [cytosol]

164. Xanthosine transport via proton symport (periplasm)
   H+ [periplasm] + Xanthosine [periplasm] => H+ [cytosol] + Xanthosine [cytosol]
   Genes: k141_60_89

165. D-xylose transport in via proton symport (periplasm)
   H+ [periplasm] + D-Xylose [periplasm] => H+ [cytosol] + D-Xylose [cytosol]
   Genes: k141_42_4 or k141_59_129 or k141_7_42

166. 4-hydroxybenzoate transport out via antiporter
   4-Hydroxybenzoate [cytosol] + H+ [periplasm] => 4-Hydroxybenzoate [periplasm] + H+ [cytosol]

167. UHBZ1t LPAREN pp RPAREN
   4-Hydroxybenzoate [periplasm] + H+ [periplasm] => 4-Hydroxybenzoate [cytosol] + H+ [cytosol]
   Genes: k141_38_7

168. Autoinducer-2 ABC transporter
   ATP [cytosol] + H2O [cytosol] + (2R,4S)-2-methyl-2,3,3,4-tetrahydroxytetrahydrofuran [periplasm] => ADP [cytosol] + H+ [cytosol] + (2R,4S)-2-methyl-2,3,3,4-tetrahydroxytetrahydrofuran [cytosol] + Phosphate [cytosol]
   Genes: k141_80_90

169. Quorum signal AI-2 exporter
   (2R,4S)-2-methyl-2,3,3,4-tetrahydroxytetrahydrofuran [cytosol] => (2R,4S)-2-methyl-2,3,3,4-tetrahydroxytetrahydrofuran [periplasm]

170. L-arabinose transport via proton symport (periplasm)
   L-Arabinose [periplasm] + H+ [periplasm] => L-Arabinose [cytosol] + H+ [cytosol]
   Genes: k141_42_4

171. L-arabinose transport via proton antiport (periplasm)
   L-Arabinose [cytosol] + H+ [periplasm] => L-Arabinose [periplasm] + H+ [cytosol]

172. Arginine/agmatine antiport (periplasm)
   Agmatine [cytosol] + L-Arginine [periplasm] <=> Agmatine [periplasm] + L-Arginine [cytosol]

173. L-arginine transport out via proton antiport (cytoplasm to periplasm)
   L-Arginine [cytosol] + H+ [periplasm] => L-Arginine [periplasm] + H+ [cytosol]

174. L-arginine transport via ABC system (periplasm), EC 3.6.3.21
   L-Arginine [periplasm] + ATP [cytosol] + H2O [cytosol] => ADP [cytosol] + L-Arginine [cytosol] + H+ [cytosol] + Phosphate [cytosol]
   Genes: k141_68_184 or k141_6_11 or k141_72_110 or k141_85_31

175. Cadmium (Cd+2) transport out via proton antiport (periplasm)
   Cadmium [cytosol] + H+ [periplasm] + Potassium [periplasm] => Cadmium [periplasm] + H+ [cytosol] + Potassium [cytosol]
   Genes: (k141_23_285 and k141_23_287) or (k141_91_22 and k141_91_23) or (k141_15_33 and k141_23_285 and k141_23_287) or (k141_15_33 and k141_91_22 and k141_91_23)

176. Ammonium transport out via K+ antiport (periplasm)
   Potassium [cytosol] + Ammonium [periplasm] => Potassium [periplasm] + Ammonium [cytosol]
   Genes: k141_80_110

177. Cobalt transport out via proton antiporter (periplasm)
   Co2+ [cytosol] + H+ [periplasm] + Potassium [periplasm] => Co2+ [periplasm] + H+ [cytosol] + Potassium [cytosol]
   Genes: (k141_23_285 and k141_23_287) or (k141_91_22 and k141_91_23) or (k141_15_33 and k141_23_285 and k141_23_287) or (k141_15_33 and k141_91_22 and k141_91_23)

178. Iron(II) transport out via antiport (periplasm)
   Fe2+ [cytosol] + H+ [periplasm] + Potassium [periplasm] => Fe2+ [periplasm] + H+ [cytosol] + Potassium [cytosol]
   Genes: (k141_23_285 and k141_23_287) or (k141_91_22 and k141_91_23) or (k141_15_33 and k141_23_285 and k141_23_287) or (k141_15_33 and k141_91_22 and k141_91_23)

179. Iron (II) transport via ABC system (GTP) (periplasm)
   Fe2+ [periplasm] + GTP [cytosol] + H2O [cytosol] => Fe2+ [cytosol] + GDP [cytosol] + H+ [cytosol] + Phosphate [cytosol]
   Genes: k141_79_131

180. H+/K+ gastric/non-gastric P-ATPase and ABC ATPase (periplasm), EC 3.6.3.10, 3.6.3.12
   ATP [cytosol] + H2O [cytosol] + Potassium [periplasm] => ADP [cytosol] + H+ [periplasm] + Potassium [cytosol] + Phosphate [cytosol]
   Genes: k141_6_30 and k141_6_31 and k141_6_32

181. Nickel transport out via antiport (periplasm)
   H+ [periplasm] + Potassium [periplasm] + Nickel [cytosol] => H+ [cytosol] + Potassium [cytosol] + Nickel [periplasm]
   Genes: (k141_23_285 and k141_23_287) or (k141_91_22 and k141_91_23) or (k141_15_33 and k141_23_285 and k141_23_287) or (k141_15_33 and k141_91_22 and k141_91_23)

182. Zinc transport out via antiport (periplasm)
   H+ [periplasm] + Potassium [periplasm] + Zinc [cytosol] => H+ [cytosol] + Potassium [cytosol] + Zinc [periplasm]
   Genes: (k141_23_285 and k141_23_287) or (k141_91_22 and k141_91_23) or (k141_15_33 and k141_23_285 and k141_23_287) or (k141_15_33 and k141_91_22 and k141_91_23)

183. Chromate transport via ABC system (periplasm)
   ATP [cytosol] + Chromate [periplasm] + H2O [cytosol] => ADP [cytosol] + Chromate [cytosol] + H+ [cytosol] + Phosphate [cytosol]
   Genes: k141_72_110 or k141_85_31

184. Chromate transport out via proton antiport (cytoplasm to periplasm)
   Chromate [cytosol] + H+ [periplasm] => Chromate [periplasm] + H+ [cytosol]
   Genes: k141_14_23

185. L-cysteine export via ABC system (cytoplasm to periplasm), EC 3.6.3.21
   ATP [cytosol] + L-Cysteine [cytosol] + H2O [cytosol] => ADP [cytosol] + L-Cysteine [periplasm] + H+ [cytosol] + Phosphate [cytosol]
   Genes: (k141_4_66 and k141_72_25) or (k141_65_10 and k141_83_9) or (k141_72_25 and k141_83_9)

186. L-cysteine uptake via ABC system (periplasm), EC 3.6.3.21
   ATP [cytosol] + L-Cysteine [periplasm] + H2O [cytosol] => ADP [cytosol] + L-Cysteine [cytosol] + H+ [cytosol] + Phosphate [cytosol]
   Genes: k141_52_168 or k141_85_31

187. Glycine betaine transport via ABC system (periplasm)
   ATP [cytosol] + Glycine betaine [periplasm] + H2O [cytosol] => ADP [cytosol] + Glycine betaine [cytosol] + H+ [cytosol] + Phosphate [cytosol]
   Genes: k141_14_38 or (k141_14_37 and k141_14_38) or (k141_14_36 and k141_14_37 and k141_14_38)

188. Glycine betaine transport via proton antiport (periplasm)
   Glycine betaine [cytosol] + H+ [periplasm] => Glycine betaine [periplasm] + H+ [cytosol]

189. Glycine transport in via sodium symport (periplasm)
   Glycine [periplasm] + Sodium [periplasm] => Glycine [cytosol] + Sodium [cytosol]
   Genes: k141_23_272

190. Glycine transport via facillitated diffusion
   Glycine [cytosol] <=> Glycine [periplasm]

191. Glutathione export via ABC system (cytoplasm to periplasm)
   ATP [cytosol] + Reduced glutathione [cytosol] + H2O [cytosol] => ADP [cytosol] + Reduced glutathione [periplasm] + H+ [cytosol] + Phosphate [cytosol]
   Genes: k141_65_10 or (k141_4_66 and k141_72_25) or (k141_65_10 and k141_83_9) or (k141_72_25 and k141_83_9)

192. Reduced glutathione via ABC system (periplasm)
   ATP [cytosol] + Reduced glutathione [periplasm] + H2O [cytosol] => ADP [cytosol] + Reduced glutathione [cytosol] + H+ [cytosol] + Phosphate [cytosol]
   Genes: k141_17_80

193. L-lysine transport via ABC system (periplasm), EC 3.6.3.21
   ATP [cytosol] + H2O [cytosol] + L-Lysine [periplasm] => ADP [cytosol] + H+ [cytosol] + L-Lysine [cytosol] + Phosphate [cytosol]
   Genes: k141_52_168 or k141_6_11 or k141_85_31

194. L-lysine transport out via proton antiport (cytoplasm to periplasm)
   H+ [periplasm] + L-Lysine [cytosol] => H+ [cytosol] + L-Lysine [periplasm]
   Genes: k141_23_4

195. Manganese transport in via permease (no H+)
   Manganese [cytosol] => Manganese [periplasm]
   Genes: k141_66_76

196. Manganese (Mn+2) transport in via proton symport (periplasm)
   H+ [periplasm] + Manganese [periplasm] => H+ [cytosol] + Manganese [cytosol]
   Genes: k141_80_35 or (k141_26_3 and k141_68_61)

197. Protoheme transport via ABC system  periplasm to cytosol
   ATP [cytosol] + H2O [cytosol] + Protoheme [periplasm] => ADP [cytosol] + H+ [cytosol] + Protoheme [cytosol] + Phosphate [cytosol]
   Genes: k141_72_162 and k141_79_25

198. Protoheme transport via ABC system (periplasm), EC 3.6.3.41
   ATP [cytosol] + H2O [cytosol] + Protoheme [cytosol] => ADP [cytosol] + H+ [cytosol] + Protoheme [periplasm] + Phosphate [cytosol]
   Genes: k141_17_80 or k141_67_46

199. Spermidine transport via ABC system (periplasm), EC 3.6.3.31
   ATP [cytosol] + H2O [cytosol] + Spermidine [periplasm] => ADP [cytosol] + H+ [cytosol] + Phosphate [cytosol] + Spermidine [cytosol]
   Genes: k141_80_182 or (k141_80_180 and k141_80_182) or (k141_80_181 and k141_80_182) or (k141_80_180 and k141_80_181 and k141_80_182)

200. Spermidine transport out via proton antiport (periplasm)
   H+ [periplasm] + Spermidine [cytosol] => H+ [cytosol] + Spermidine [periplasm]

Subsystem: Transport, Inner Membrane